Pathway: Purine metabolism - Campylobacter jejuni subsp. jejuni IA3902
KEGG pathway cji00230
Organism: Campylobacter jejuni subsp. jejuni IA3902 (Prokaryotes > Bacteria > Campylobacterota > Campylobacter)
Derived from the reference map by orthology, which does not show that the pathway is active here.
Class: Metabolism > Nucleotide metabolism

[Guanine ribonucleotide biosynthesis, IMP => GDP,GTP (module M00050, complete in this genome)]
1. IMP => Xanthosine 5'-phosphate. IMP + NAD+ + H2O <=> Xanthosine 5'-phosphate + NADH + H+ (R01130, EC 1.1.1.205). Catalysed by IMP dehydrogenase: guaB (CJSA_1001).
2. Xanthosine 5'-phosphate => GMP. ATP + Xanthosine 5'-phosphate + Ammonia <=> AMP + Diphosphate + GMP (R01230, EC 6.3.5.2). Catalysed by GMP synthase (glutamine-hydrolysing): guaA (CJSA_1187). Alternatively: ATP + Xanthosine 5'-phosphate + L-Glutamine + H2O <=> AMP + Diphosphate + GMP + L-Glutamate (R01231, EC 6.3.5.2). Catalysed by GMP synthase (glutamine-hydrolysing): guaA.
3. GMP <=> GDP. ATP + GMP <=> ADP + GDP (R00332, EC 2.7.4.8). Catalysed by guanylate kinase: gmk (CJSA_1115).
4. GDP <=> GTP. ATP + GDP <=> ADP + GTP (R00330, EC 2.7.4.6). Catalysed by nucleoside-diphosphate kinase: ndk (CJSA_0306).

[Adenine ribonucleotide biosynthesis, IMP => ADP,ATP (module M00049, complete in this genome)]
1. IMP => N6-(1,2-Dicarboxyethyl)-AMP. GTP + IMP + L-Aspartate <=> GDP + Orthophosphate + N6-(1,2-Dicarboxyethyl)-AMP (R01135, EC 6.3.4.4). Catalysed by adenylosuccinate synthase: purA (CJSA_1421).
2. N6-(1,2-Dicarboxyethyl)-AMP => AMP. N6-(1,2-Dicarboxyethyl)-AMP <=> Fumarate + AMP (R01083, EC 4.3.2.2). Catalysed by adenylosuccinate lyase: purB (CJSA_0023).
3. AMP <=> ADP. ATP + AMP <=> 2 ADP (R00127, EC 2.7.4.3). Catalysed by adenylate kinase: adk (CJSA_0606).
4. ADP <=> ATP. ATP + NDP <=> ADP + Nucleoside triphosphate (R00331, EC 2.7.4.6). Catalysed by nucleoside-diphosphate kinase: ndk.

[Deoxyribonucleotide biosynthesis, ADP/GDP/CDP/UDP => dATP/dGTP/dCTP/dUTP (module M00053, complete in this genome)]
1. ADP => dADP. dADP + Thioredoxin disulfide + H2O <=> Thioredoxin + ADP (R02017, EC 1.17.4.1). Catalysed by ribonucleoside-diphosphate reductase alpha chain: nrdA (CJSA_0024); ribonucleoside-diphosphate reductase beta chain: nrdF (CJSA_0208).
2. dADP <=> dATP. ATP + dADP <=> ADP + dATP (R01137, EC 2.7.4.6). Catalysed by nucleoside-diphosphate kinase: ndk.
3. New starting compound: GDP => dGDP. dGDP + Thioredoxin disulfide + H2O <=> GDP + Thioredoxin (R02019, EC 1.17.4.1). Catalysed by ribonucleoside-diphosphate reductase alpha chain: nrdA; ribonucleoside-diphosphate reductase beta chain: nrdF.
4. dGDP <=> dGTP. ATP + dGDP <=> ADP + dGTP (R01857, EC 2.7.4.6). Catalysed by nucleoside-diphosphate kinase: ndk.
5. New starting compound: CDP => dCDP. dCDP + Thioredoxin disulfide + H2O <=> Thioredoxin + CDP (R02024, EC 1.17.4.1). Catalysed by ribonucleoside-diphosphate reductase alpha chain: nrdA; ribonucleoside-diphosphate reductase beta chain: nrdF.
6. dCDP => dCTP. ATP + dCDP <=> ADP + dCTP (R02326, EC 2.7.4.6). Catalysed by nucleoside-diphosphate kinase: ndk.
7. New starting compound: UDP => dUDP. dUDP + Thioredoxin disulfide + H2O <=> Thioredoxin + UDP (R02018, EC 1.17.4.1). Catalysed by ribonucleoside-diphosphate reductase alpha chain: nrdA; ribonucleoside-diphosphate reductase beta chain: nrdF.
8. dUDP => dUTP. ATP + dUDP <=> ADP + dUTP (R02331, EC 2.7.4.6). Catalysed by nucleoside-diphosphate kinase: ndk.

[De novo purine biosynthesis, PRPP + glutamine => IMP (module M00048, partly present)]
1. 5-Phospho-alpha-D-ribose 1-diphosphate + L-Glutamine => 5-Phosphoribosylamine. 5-Phosphoribosylamine + Diphosphate + L-Glutamate <=> L-Glutamine + 5-Phospho-alpha-D-ribose 1-diphosphate + H2O (R01072, EC 2.4.2.14). Catalysed by amidophosphoribosyltransferase: purF (CJSA_0186).
2. 5-Phosphoribosylamine => 5'-Phosphoribosylglycinamide. ATP + 5-Phosphoribosylamine + Glycine <=> ADP + Orthophosphate + 5'-Phosphoribosylglycinamide (R04144, EC 6.3.4.13). Catalysed by phosphoribosylamine---glycine ligase: purD (CJSA_1189).
3. 5'-Phosphoribosylglycinamide => 5'-Phosphoribosyl-N-formylglycinamide. 10-Formyltetrahydrofolate + 5'-Phosphoribosylglycinamide <=> Tetrahydrofolate + 5'-Phosphoribosyl-N-formylglycinamide (R04325, EC 2.1.2.2). Catalysed by phosphoribosylglycinamide formyltransferase 1: purN (CJSA_0177).
4. 5'-Phosphoribosyl-N-formylglycinamide => 2-(Formamido)-N1-(5'-phosphoribosyl)acetamidine. ATP + 5'-Phosphoribosyl-N-formylglycinamide + L-Glutamine + H2O <=> ADP + Orthophosphate + 2-(Formamido)-N1-(5'-phosphoribosyl)acetamidine + L-Glutamate (R04463, EC 6.3.5.3). Catalysed by phosphoribosylformylglycinamidine synthase subunit PurS: purS (CJSA_0483); phosphoribosylformylglycinamidine synthase subunit PurQ / glutaminase: purQ (CJSA_0484); phosphoribosylformylglycinamidine synthase subunit PurL: purL (CJSA_0900).
5. 2-(Formamido)-N1-(5'-phosphoribosyl)acetamidine => Aminoimidazole ribotide. ATP + 2-(Formamido)-N1-(5'-phosphoribosyl)acetamidine <=> ADP + Orthophosphate + Aminoimidazole ribotide (R04208, EC 6.3.3.1). Catalysed by phosphoribosylformylglycinamidine cyclo-ligase: purM (CJSA_1445).
6. Aminoimidazole ribotide => 5-Carboxyamino-1-(5-phospho-D-ribosyl)imidazole. Reaction R07404. No gene is listed for this step.
7. 5-Carboxyamino-1-(5-phospho-D-ribosyl)imidazole <=> 1-(5-Phospho-D-ribosyl)-5-amino-4-imidazolecarboxylate (R07405, EC 5.4.99.18). Catalysed by 5-(carboxyamino)imidazole ribonucleotide mutase: purE (CJSA_0666).
8. 1-(5-Phospho-D-ribosyl)-5-amino-4-imidazolecarboxylate <=> 1-(5'-Phosphoribosyl)-5-amino-4-(N-succinocarboxamide)-imidazole. ATP + 1-(5-Phospho-D-ribosyl)-5-amino-4-imidazolecarboxylate + L-Aspartate <=> ADP + Orthophosphate + 1-(5'-Phosphoribosyl)-5-amino-4-(N-succinocarboxamide)-imidazole (R04591, EC 6.3.2.6). Catalysed by phosphoribosylaminoimidazole-succinocarboxamide synthase: purC (CJSA_0482).
9. 1-(5'-Phosphoribosyl)-5-amino-4-(N-succinocarboxamide)-imidazole <=> 1-(5'-Phosphoribosyl)-5-amino-4-imidazolecarboxamide. 1-(5'-Phosphoribosyl)-5-amino-4-(N-succinocarboxamide)-imidazole <=> Fumarate + 1-(5'-Phosphoribosyl)-5-amino-4-imidazolecarboxamide (R04559, EC 4.3.2.2). Catalysed by adenylosuccinate lyase: purB.
10. 1-(5'-Phosphoribosyl)-5-amino-4-imidazolecarboxamide => 1-(5'-Phosphoribosyl)-5-formamido-4-imidazolecarboxamide. 10-Formyltetrahydrofolate + 1-(5'-Phosphoribosyl)-5-amino-4-imidazolecarboxamide <=> Tetrahydrofolate + 1-(5'-Phosphoribosyl)-5-formamido-4-imidazolecarboxamide (R04560, EC 2.1.2.3). Catalysed by phosphoribosylaminoimidazolecarboxamide formyltransferase / IMP cyclohydrolase: purH (CJSA_0898).
11. 1-(5'-Phosphoribosyl)-5-formamido-4-imidazolecarboxamide <=> IMP. IMP + H2O <=> 1-(5'-Phosphoribosyl)-5-formamido-4-imidazolecarboxamide (R01127, EC 3.5.4.10). Catalysed by phosphoribosylaminoimidazolecarboxamide formyltransferase / IMP cyclohydrolase: purH.

[Adenine ribonucleotide degradation, AMP => Urate (module M00958, partly present)]
1. AMP => IMP. Reaction R00181. No gene is listed for this step.
2. IMP => Inosine. IMP + H2O <=> Inosine + Orthophosphate (R01126, EC 3.1.3.5). Catalysed by 5'/3'-nucleotidase: surE (CJSA_0267).
3. From the substrate of step 1: AMP => Adenosine. AMP + H2O <=> Adenosine + Orthophosphate (R00183, EC 3.1.3.5). Catalysed by 5'/3'-nucleotidase: surE.
4. Adenosine => Inosine. Adenosine + H2O <=> Inosine + Ammonia (R01560, EC 3.5.4.4). Catalysed by purine-nucleoside/S-methyl-5'-thioadenosine phosphorylase / adenosine deaminase: CJSA_1155.
5. Inosine <=> Hypoxanthine. Inosine + Orthophosphate <=> Hypoxanthine + alpha-D-Ribose 1-phosphate (R01863, EC 2.4.2.1). Catalysed by purine-nucleoside/S-methyl-5'-thioadenosine phosphorylase / adenosine deaminase: CJSA_1155.
6. Hypoxanthine => Xanthine. Reaction R01768 or R01769. No gene is listed for this step.
7. Xanthine => Urate. Reaction R02103 or R02107. No gene is listed for this step.

[Guanine ribonucleotide degradation, GMP => Urate (module M00959, partly present)]
1. GMP => Guanosine. GMP + H2O <=> Guanosine + Orthophosphate (R01227, EC 3.1.3.5). Catalysed by 5'/3'-nucleotidase: surE.
2. Guanosine <=> Guanine. Guanosine + Orthophosphate <=> Guanine + alpha-D-Ribose 1-phosphate (R02147, EC 2.4.2.1). Catalysed by purine-nucleoside/S-methyl-5'-thioadenosine phosphorylase / adenosine deaminase: CJSA_1155.
3. Guanine => Xanthine. Reaction R01676. No gene is listed for this step.
4. Xanthine => Urate. Reaction R02103 or R02107. No gene is listed for this step.

[Further reactions]
- 5-Hydroxyisourate => 5-Hydroxy-2-oxo-4-ureido-2,5-dihydro-1H-imidazole-5-carboxylate. 5-Hydroxyisourate + H2O <=> 5-Hydroxy-2-oxo-4-ureido-2,5-dihydro-1H-imidazole-5-carboxylate (R06601, EC 3.5.2.17). Catalysed by 5-hydroxyisourate hydrolase: CJSA_0679.
- D-Ribose 5-phosphate => 5-Phospho-alpha-D-ribose 1-diphosphate. ATP + D-Ribose 5-phosphate <=> AMP + 5-Phospho-alpha-D-ribose 1-diphosphate (R01049, EC 2.7.6.1). Catalysed by ribose-phosphate pyrophosphokinase: prsA (CJSA_0863).
- 1-(5'-Phosphoribosyl)-5-amino-4-imidazolecarboxamide <=> 5-Amino-4-imidazolecarboxyamide. 1-(5'-Phosphoribosyl)-5-amino-4-imidazolecarboxamide + Diphosphate <=> 5-Amino-4-imidazolecarboxyamide + 5-Phospho-alpha-D-ribose 1-diphosphate (R04378, EC 2.4.2.7). Catalysed by adenine phosphoribosyltransferase: apt (CJSA_0872).
- dAMP <=> dADP. ATP + dAMP <=> ADP + dADP (R01547, EC 2.7.4.3). Catalysed by adenylate kinase: adk.
- dAMP <=> Deoxyadenosine. dAMP + H2O <=> Deoxyadenosine + Orthophosphate (R02088, EC 3.1.3.5). Catalysed by 5'/3'-nucleotidase: surE.
- AMP <=> Adenine. AMP + Diphosphate <=> Adenine + 5-Phospho-alpha-D-ribose 1-diphosphate (R00190, EC 2.4.2.7). Catalysed by adenine phosphoribosyltransferase: apt.
- Adenosine <=> Adenine. Adenosine + Orthophosphate <=> Adenine + alpha-D-Ribose 1-phosphate (R01561, EC 2.4.2.1). Catalysed by purine-nucleoside/S-methyl-5'-thioadenosine phosphorylase / adenosine deaminase: CJSA_1155.
- Xanthine => Xanthosine 5'-phosphate. Xanthosine 5'-phosphate + Diphosphate <=> Xanthine + 5-Phospho-alpha-D-ribose 1-diphosphate (R02142, EC 2.4.2.22). Catalysed by xanthine phosphoribosyltransferase: CJSA_1304.
- Xanthosine 5'-phosphate => Xanthosine. Xanthosine 5'-phosphate + H2O <=> Xanthosine + Orthophosphate (R02719, EC 3.1.3.5). Catalysed by 5'/3'-nucleotidase: surE.
- ADP => P1,P4-Bis(5'-adenosyl)tetraphosphate. ADP + ATP <=> Orthophosphate + P1,P4-Bis(5'-adenosyl)tetraphosphate (R00126, EC 2.7.7.53). Catalysed by ATP adenylyltransferase: CJSA_0470.
- Guanine => GMP. GMP + Diphosphate <=> Guanine + 5-Phospho-alpha-D-ribose 1-diphosphate (R01229, EC 2.4.2.22). Catalysed by xanthine phosphoribosyltransferase: CJSA_1304.
- dGTP => dGMP. dGTP + H2O <=> dGMP + Diphosphate (R01855, EC 3.6.1.-). Catalysed by XTP/dITP diphosphohydrolase: CJSA_1308.
- dGMP <=> Deoxyguanosine. dGMP + H2O <=> Deoxyguanosine + Orthophosphate (R01968, EC 3.1.3.5). Catalysed by 5'/3'-nucleotidase: surE.
- dGMP <=> dGDP. ATP + dGMP <=> ADP + dGDP (R02090, EC 2.7.4.8). Catalysed by guanylate kinase: gmk.
- N6-Succino-2-amino-2'-deoxyadenylate => dZMP. N6-Succino-2-amino-2'-deoxyadenylate <=> dZMP + Fumarate (R12851, EC 4.3.2.2). Catalysed by adenylosuccinate lyase: purB.
- dZMP => dZDP. dZMP + ATP <=> dZDP + ADP (R12852, EC 2.7.4.8). Catalysed by guanylate kinase: gmk.
- dZDP => dZTP. dZDP + ATP <=> dZTP + ADP (R12853, EC 2.7.4.6). Catalysed by nucleoside-diphosphate kinase: ndk.
- GTP => Guanosine 3'-diphosphate 5'-triphosphate. ATP + GTP <=> AMP + Guanosine 3'-diphosphate 5'-triphosphate (R00429, EC 2.7.6.5). Catalysed by GTP diphosphokinase / guanosine-3',5'-bis(diphosphate) 3'-diphosphatase: spoT (CJSA_1211).
- Guanosine 3'-diphosphate 5'-triphosphate <=> Guanosine 3',5'-bis(diphosphate). Guanosine 3'-diphosphate 5'-triphosphate + H2O <=> Guanosine 3',5'-bis(diphosphate) + Orthophosphate (R03409, EC 3.6.1.11, 3.6.1.40). Catalysed by exopolyphosphatase / guanosine-5'-triphosphate,3'-diphosphate pyrophosphatase: CJSA_0327, CJSA_1175.
- Guanosine 3',5'-bis(diphosphate) <=> GDP. Guanosine 3',5'-bis(diphosphate) + H2O <=> GDP + Diphosphate (R00336, EC 3.1.7.2). Catalysed by GTP diphosphokinase / guanosine-3',5'-bis(diphosphate) 3'-diphosphatase: spoT.
- IDP <=> ITP. ATP + IDP <=> ADP + ITP (R00722, EC 2.7.4.6). Catalysed by nucleoside-diphosphate kinase: ndk.
- ITP => IMP. ITP + H2O <=> IMP + Diphosphate (R00720, EC 3.6.1.66). Catalysed by XTP/dITP diphosphohydrolase: CJSA_1308.
- alpha-D-Ribose 1-phosphate <=> D-Ribose 5-phosphate (R01057, EC 5.4.2.2). Catalysed by phosphomannomutase / phosphoglucomutase: algC (CJSA_1338).
- XTP => Xanthosine 5'-phosphate. XTP + H2O <=> Xanthosine 5'-phosphate + Diphosphate (R02720, EC 3.6.1.66). Catalysed by XTP/dITP diphosphohydrolase: CJSA_1308.
- dIDP <=> dITP. ATP + dIDP <=> ADP + dITP (R03530, EC 2.7.4.6). Catalysed by nucleoside-diphosphate kinase: ndk.
- dITP => 2'-Deoxyinosine 5'-phosphate. dITP + H2O <=> 2'-Deoxyinosine 5'-phosphate + Diphosphate (R03531, EC 3.6.1.66). Catalysed by XTP/dITP diphosphohydrolase: CJSA_1308.
- 3'-AMP => Adenosine. 3'-AMP + H2O <=> Adenosine + Orthophosphate (R01562, EC 3.1.3.6). Catalysed by 5'/3'-nucleotidase: surE.
- Guanosine 3'-phosphate => Guanosine. Guanosine 3'-phosphate + H2O <=> Guanosine + Orthophosphate (R02148, EC 3.1.3.6). Catalysed by 5'/3'-nucleotidase: surE.
- Sulfate => Adenylyl sulfate. ATP + Sulfate <=> Diphosphate + Adenylyl sulfate (R00529, EC 2.7.7.4). Catalysed by sulfate adenylyltransferase: CJSA_1521.
- Adenylyl sulfate => P1,P4-Bis(5'-adenosyl)tetraphosphate. Adenylyl sulfate + ATP <=> Sulfate + P1,P4-Bis(5'-adenosyl)tetraphosphate (R01618, EC 2.7.7.53). Catalysed by ATP adenylyltransferase: CJSA_0470.

[Modules complete in this genome]
- Adenine ribonucleotide biosynthesis, IMP => ADP,ATP (M00049)
- Guanine ribonucleotide biosynthesis, IMP => GDP,GTP (M00050)
- Deoxyribonucleotide biosynthesis, ADP/GDP/CDP/UDP => dATP/dGTP/dCTP/dUTP (M00053)
- PRPP biosynthesis, ribose-5P => PRPP (M00005)
